One subsystem of Kluyvera_ascorbata_ATCC_33433 (opencobra/cobratoolbox), a genome-scale metabolic model of Kluyvera ascorbata ATCC 33433: 226 reactions and 31 genes (part 2 of 2).

119. Phospholipase A1 (phosphatidylethanolamine, n-C18:1)
   H2O + phosphatidylethanolamine (dioctadec-11-enoyl, n-C18:1) => H+ + octadecenoate (n-C18:1) + 2-Acyl-sn-glycero-3-phosphoethanolamine (n-C18:1)  (cytosol)
   Genes: g.241367.CDS.2700

120. Lysophospholipase L2 (2-acylglycerophosphoethanolamine, n-C18:1)
   H2O + 2-Acyl-sn-glycero-3-phosphoethanolamine (n-C18:1) => H+ + octadecenoate (n-C18:1) + sn-Glycero-3-phosphoethanolamine  (cytosol)
   Genes: g.241367.CDS.4286 or g.241367.CDS.2294

121. Phospholipase A2 (phosphatidylethanolamine, n-C18:1)
   H2O + phosphatidylethanolamine (dioctadec-11-enoyl, n-C18:1) => H+ + octadecenoate (n-C18:1) + 1-Acyl-sn-glycero-3-phosphoethanolamine (n-C18:1)  (cytosol)
   Genes: g.241367.CDS.2700

122. Lysophospholipase L1 (2-acylglycerophosphoethanolamine, n-C18:1)
   H2O + 1-Acyl-sn-glycero-3-phosphoethanolamine (n-C18:1) => H+ + octadecenoate (n-C18:1) + sn-Glycero-3-phosphoethanolamine  (cytosol)
   Genes: g.241367.CDS.4286 or g.241367.CDS.2294

123. Phospholipase A1 (phosphatidate, n-C18:1)
   H2O + 1,2-dioctadec-11-enoyl-sn-glycerol 3-phosphate => octadecenoate (n-C18:1) + 2-octadec-11-enoyl-sn-glycerol 3-phosphate  (cytosol)
   Genes: g.241367.CDS.2700

124. Lysophospholipase L2 (2-acylglycerophosphotidate, n-C18:1)
   H2O + 2-octadec-11-enoyl-sn-glycerol 3-phosphate => 2 H+ + octadecenoate (n-C18:1) + Glycerol 3-phosphate  (cytosol)
   Genes: g.241367.CDS.4286 or g.241367.CDS.2294

125. anteisopentadecanoyl-glycerol-3-phosphate O-acyltransferase
   H+ + fa4coa,Anteiso-C15:0 CoA Anteisopentadecanoyl-CoA + Glycerol 3-phosphate => CoA + 1-anteisopentadecanoyl-sn-glycerol 3-phosphate (12-methyl-tetradecanoyl, anteiso-C15)  (cytosol)
   Genes: g.241367.CDS.4255 or (g.241367.CDS.2964 and g.241367.CDS.1106)

126. anteisopentadecanoyl-1-acylglycerol-3-phosphate O-acyltransferase
   1-anteisopentadecanoyl-sn-glycerol 3-phosphate (12-methyl-tetradecanoyl, anteiso-C15) + fa4coa,Anteiso-C15:0 CoA Anteisopentadecanoyl-CoA => H+ + CoA + 1,2-dianteisopentadecanoyl-sn-glycerol 3-phosphate (12-methyl-tetradecanoyl, anteiso-C15)  (cytosol)
   Genes: g.241367.CDS.672 or g.241367.CDS.4313

127. anteisopentadecanoyl-phosphatidate cytidylyltransferase
   H+ + 1,2-dianteisopentadecanoyl-sn-glycerol 3-phosphate (12-methyl-tetradecanoyl, anteiso-C15) + CTP => Diphosphate + CDP-1,2-dianteisopentadecanoylglycerol (12-methyl-tetradecanoyl, anteiso-C15)  (cytosol)
   Genes: g.241367.CDS.833

128. anteisopentadecanoyl-CDPdiacylglycerolsn-glycerol-3-phosphate 3-phosphatidyltransferase
   CDP-1,2-dianteisopentadecanoylglycerol (12-methyl-tetradecanoyl, anteiso-C15) + Glycerol 3-phosphate => H+ + CMP + Phosphatidylglycerophosphate (12-methyl-tetradecanoyl, anteiso-C15)  (cytosol)
   Genes: g.241367.CDS.2039

129. anteisopentadecanoyl-Phosphatidylglycerophosphate phosphohydrolase
   H2O + Phosphatidylglycerophosphate (12-methyl-tetradecanoyl, anteiso-C15) => phosphate + Phosphatidylglycerol (12-methyl-tetradecanoyl, anteiso-C15)  (cytosol)
   Genes: g.241367.CDS.2402 or g.241367.CDS.3812

130. anteisopentadecanoyl-CDPdiacylglycerol-serine O-phosphatidyltransferase
   CDP-1,2-dianteisopentadecanoylglycerol (12-methyl-tetradecanoyl, anteiso-C15) + L-serine => H+ + CMP + Phosphatidylserine (12-methyl-tetradecanoyl, anteiso-C15)  (cytosol)
   Genes: g.241367.CDS.1576

131. anteisopentadecanoyl-phosphatidylserine decarboxylase
   H+ + Phosphatidylserine (12-methyl-tetradecanoyl, anteiso-C15) => CO2 + Phosphatidylethanolamine (12-methyl-tetradecanoyl, anteiso-C15)  (cytosol)
   Genes: g.241367.CDS.2098

132. anteisoheptadecanoyl-glycerol-3-phosphate O-acyltransferase
   fa12coa,Anteiso-C17:0 CoA Anteisoheptadecanoyl-CoA + Glycerol 3-phosphate => CoA + 1-anteisoheptadecanoyl-sn-glycerol 3-phosphate (14-methyl-hexadecanoyl, anteiso-C17)  (cytosol)
   Genes: g.241367.CDS.4255 or (g.241367.CDS.2964 and g.241367.CDS.1106)

133. anteisoheptadecanoyl-1-acylglycerol-3-phosphate O-acyltransferase
   1-anteisoheptadecanoyl-sn-glycerol 3-phosphate (14-methyl-hexadecanoyl, anteiso-C17) + fa12coa,Anteiso-C17:0 CoA Anteisoheptadecanoyl-CoA => CoA + 1,2-dianteisoheptadecanoyl-sn-glycerol 3-phosphate (14-methyl-hexadecanoyl, anteiso-C17)  (cytosol)
   Genes: g.241367.CDS.672 or g.241367.CDS.4313

134. anteisoheptadecanoyl-phosphatidate cytidylyltransferase
   H+ + 1,2-dianteisoheptadecanoyl-sn-glycerol 3-phosphate (14-methyl-hexadecanoyl, anteiso-C17) + CTP => Diphosphate + CDP-1,2-dianteisoheptadecanoylglycerol (14-methyl-hexadecanoyl, anteiso-C17)  (cytosol)
   Genes: g.241367.CDS.833

135. anteisoheptadecanoyl-CDPdiacylglycerolsn-glycerol-3-phosphate 3-phosphatidyltransferase
   CDP-1,2-dianteisoheptadecanoylglycerol (14-methyl-hexadecanoyl, anteiso-C17) + Glycerol 3-phosphate => H+ + CMP + Phosphatidylglycerophosphate (14-methyl-hexadecanoyl, anteiso-C17)  (cytosol)
   Genes: g.241367.CDS.2039

136. anteisoheptadecanoyl-Phosphatidylglycerophosphate phosphohydrolase
   H2O + Phosphatidylglycerophosphate (14-methyl-hexadecanoyl, anteiso-C17) => phosphate + Phosphatidylglycerol (14-methyl-hexadecanoyl, anteiso-C17)  (cytosol)
   Genes: g.241367.CDS.2402 or g.241367.CDS.3812

137. anteisoheptadecanoyl-CDPdiacylglycerol-serine O-phosphatidyltransferase
   CDP-1,2-dianteisoheptadecanoylglycerol (14-methyl-hexadecanoyl, anteiso-C17) + L-serine => H+ + CMP + Phosphatidylserine (14-methyl-hexadecanoyl, anteiso-C17)  (cytosol)
   Genes: g.241367.CDS.1576

138. anteisoheptadecanoyl-phosphatidylserine decarboxylase
   H+ + Phosphatidylserine (14-methyl-hexadecanoyl, anteiso-C17) => CO2 + Phosphatidylethanolamine (14-methyl-hexadecanoyl, anteiso-C17)  (cytosol)
   Genes: g.241367.CDS.2098

139. isotetradecanoyl-glycerol-3-phosphate O-acyltransferase
   H+ + fa1coa,Iso-C14:0 CoA Isotetradecanoyl-CoA + Glycerol 3-phosphate => CoA + 1-isotetradecanoyl-sn-glycerol 3-phosphate (12-methyl-tridecanoyl, iso-C14)  (cytosol)
   Genes: g.241367.CDS.4255 or (g.241367.CDS.1106 and g.241367.CDS.2964)

140. isotetradecanoyl-1-acylglycerol-3-phosphate O-acyltransferase
   fa1coa,Iso-C14:0 CoA Isotetradecanoyl-CoA + 1-isotetradecanoyl-sn-glycerol 3-phosphate (12-methyl-tridecanoyl, iso-C14) => H+ + CoA + 1,2-diisotetradecanoyl-sn-glycerol 3-phosphate (12-methyl-tridecanoyl, iso-C14)  (cytosol)
   Genes: g.241367.CDS.4313 or g.241367.CDS.672

141. isotetradecanoyl-phosphatidate cytidylyltransferase
   H+ + 1,2-diisotetradecanoyl-sn-glycerol 3-phosphate (12-methyl-tridecanoyl, iso-C14) + CTP => Diphosphate + CDP-1,2-diisotetradecanoylglycerol (12-methyl-tridecanoyl, iso-C14)  (cytosol)
   Genes: g.241367.CDS.833

142. isotetradecanoyl-CDPdiacylglycerolsn-glycerol-3-phosphate 3-phosphatidyltransferase
   CDP-1,2-diisotetradecanoylglycerol (12-methyl-tridecanoyl, iso-C14) + Glycerol 3-phosphate => H+ + CMP + Phosphatidylglycerophosphate (12-methyltridecanoyl, iso-C14)  (cytosol)
   Genes: g.241367.CDS.2039

143. isotetradecanoyl-Phosphatidylglycerophosphate phosphohydrolase
   H2O + Phosphatidylglycerophosphate (12-methyltridecanoyl, iso-C14) => phosphate + Phosphatidylglycerol (12-methyltridecanoyl, iso-C14)  (cytosol)
   Genes: g.241367.CDS.2402 or g.241367.CDS.3812

144. isotetradecanoyl-CDPdiacylglycerol-serine O-phosphatidyltransferase
   CDP-1,2-diisotetradecanoylglycerol (12-methyl-tridecanoyl, iso-C14) + L-serine => H+ + CMP + Phosphatidylserine (12-methyl-tridecanoyl, iso-C14)  (cytosol)
   Genes: g.241367.CDS.1576

145. isotetradecanoyl-phosphatidylserine decarboxylase
   H+ + Phosphatidylserine (12-methyl-tridecanoyl, iso-C14) => CO2 + Phosphatidylethanolamine (12-methyl-tridecanoyl, iso-C14)  (cytosol)
   Genes: g.241367.CDS.2098

146. isopentadecanoyl-glycerol-3-phosphate O-acyltransferase
   H+ + fa3coa,Iso-C15:0 CoA Isopentadecanoyl-CoA + Glycerol 3-phosphate => CoA + 1-isopentadecanoyl-sn-glycerol 3-phosphate (13-methyl-tetradecanoyl, iso-C15)  (cytosol)
   Genes: g.241367.CDS.4255 or (g.241367.CDS.1106 and g.241367.CDS.2964)

147. isopentadecanoyl-1-acylglycerol-3-phosphate O-acyltransferase
   fa3coa,Iso-C15:0 CoA Isopentadecanoyl-CoA + 1-isopentadecanoyl-sn-glycerol 3-phosphate (13-methyl-tetradecanoyl, iso-C15) => H+ + CoA + 1,2-diisopentadecanoyl-sn-glycerol 3-phosphate (13-methyl-tetradecanoyl, iso-C15)  (cytosol)
   Genes: g.241367.CDS.672 or g.241367.CDS.4313

148. isopentadecanoyl-phosphatidate cytidylyltransferase
   H+ + 1,2-diisopentadecanoyl-sn-glycerol 3-phosphate (13-methyl-tetradecanoyl, iso-C15) + CTP => Diphosphate + CDP-1,2-diisopentadecanoylglycerol (13-methyl-tetradecanoyl, iso-C15)  (cytosol)
   Genes: g.241367.CDS.833

149. isopentadecanoyl-CDPdiacylglycerolsn-glycerol-3-phosphate 3-phosphatidyltransferase
   CDP-1,2-diisopentadecanoylglycerol (13-methyl-tetradecanoyl, iso-C15) + Glycerol 3-phosphate => H+ + CMP + Phosphatidylglycerophosphate (13-methyltetradecanoyl, iso-C15)  (cytosol)
   Genes: g.241367.CDS.2039

150. isopentadecanoyl-Phosphatidylglycerophosphate phosphohydrolase
   H2O + Phosphatidylglycerophosphate (13-methyltetradecanoyl, iso-C15) => phosphate + Phosphatidylglycerol (13-methyltetradecanoyl, iso-C15)  (cytosol)
   Genes: g.241367.CDS.2402 or g.241367.CDS.3812

151. isopentadecanoyl-CDPdiacylglycerol-serine O-phosphatidyltransferase
   CDP-1,2-diisopentadecanoylglycerol (13-methyl-tetradecanoyl, iso-C15) + L-serine => H+ + CMP + Phosphatidylserine (13-methyl-tetradecanoyl, iso-C15)  (cytosol)
   Genes: g.241367.CDS.1576

152. isopentadecanoyl-phosphatidylserine decarboxylase
   H+ + Phosphatidylserine (13-methyl-tetradecanoyl, iso-C15) => CO2 + Phosphatidylethanolamine (13-methyl-tetradecanoyl, iso-C15)  (cytosol)
   Genes: g.241367.CDS.2098

153. isohexadecanoyl-glycerol-3-phosphate O-acyltransferase
   H+ + fa6coa,Iso-C16:0 CoA Isohexadecanoyl-CoA + Glycerol 3-phosphate => CoA + 1-isohexadecanoyl-sn-glycerol 3-phosphate (14-methyl-pentadecanoyl, iso-C16)  (cytosol)
   Genes: g.241367.CDS.4255 or (g.241367.CDS.1106 and g.241367.CDS.2964)

154. isohexadecanoyl-1-acylglycerol-3-phosphate O-acyltransferase
   fa6coa,Iso-C16:0 CoA Isohexadecanoyl-CoA + 1-isohexadecanoyl-sn-glycerol 3-phosphate (14-methyl-pentadecanoyl, iso-C16) => H+ + CoA + 1,2-diisohexadecanoyl-sn-glycerol 3-phosphate (14-methyl-pentadecanoyl, iso-C16)  (cytosol)
   Genes: g.241367.CDS.4313 or g.241367.CDS.672

155. isohexadecanoyl-phosphatidate cytidylyltransferase
   H+ + 1,2-diisohexadecanoyl-sn-glycerol 3-phosphate (14-methyl-pentadecanoyl, iso-C16) + CTP => Diphosphate + CDP-1,2-diisohexadecanoylglycerol (14-methyl-pentadecanoyl, iso-C16)  (cytosol)
   Genes: g.241367.CDS.833

156. isohexadecanoyl-CDPdiacylglycerolsn-glycerol-3-phosphate 3-phosphatidyltransferase
   CDP-1,2-diisohexadecanoylglycerol (14-methyl-pentadecanoyl, iso-C16) + Glycerol 3-phosphate => H+ + CMP + Phosphatidylglycerophosphate (14-methylpentadecanoyl, iso-C16)  (cytosol)
   Genes: g.241367.CDS.2039

157. isohexadecanoyl-Phosphatidylglycerophosphate phosphohydrolase
   H2O + Phosphatidylglycerophosphate (14-methylpentadecanoyl, iso-C16) => phosphate + Phosphatidylglycerol (14-methylpentadecanoyl, iso-C16)  (cytosol)
   Genes: g.241367.CDS.2402 or g.241367.CDS.3812

158. isohexadecanoyl-CDPdiacylglycerol-serine O-phosphatidyltransferase
   CDP-1,2-diisohexadecanoylglycerol (14-methyl-pentadecanoyl, iso-C16) + L-serine => H+ + CMP + Phosphatidylserine (14-methyl-pentadecanoyl, iso-C16)  (cytosol)
   Genes: g.241367.CDS.1576

159. isohexadecanoyl-phosphatidylserine decarboxylase
   H+ + Phosphatidylserine (14-methyl-pentadecanoyl, iso-C16) => CO2 + Phosphatidylethanolamine (14-methyl-pentadecanoyl, iso-C16)  (cytosol)
   Genes: g.241367.CDS.2098

160. isoheptadecanoyl-glycerol-3-phosphate O-acyltransferase
   fa11coa, Iso-C17:0 CoA Isoheptadecanoyl-CoA + Glycerol 3-phosphate => CoA + 1-isoheptadecanoyl-sn-glycerol 3-phosphate (15-methyl-hexadecanoyl, iso-C17)  (cytosol)
   Genes: g.241367.CDS.4255 or (g.241367.CDS.1106 and g.241367.CDS.2964)

161. isoheptadecanoyl-1-acylglycerol-3-phosphate O-acyltransferase
   fa11coa, Iso-C17:0 CoA Isoheptadecanoyl-CoA + 1-isoheptadecanoyl-sn-glycerol 3-phosphate (15-methyl-hexadecanoyl, iso-C17) => CoA + 1,2-diisoheptadecanoyl-sn-glycerol 3-phosphate (15-methyl-hexadecanoyl, iso-C17)  (cytosol)
   Genes: g.241367.CDS.4313 or g.241367.CDS.672

162. isoheptadecanoyl-phosphatidate cytidylyltransferase
   H+ + 1,2-diisoheptadecanoyl-sn-glycerol 3-phosphate (15-methyl-hexadecanoyl, iso-C17) + CTP => Diphosphate + CDP-1,2-diisoheptadecanoylglycerol (15-methyl-hexadecanoyl, iso-C17)  (cytosol)
   Genes: g.241367.CDS.833

163. isoheptadecanoyl-CDPdiacylglycerolsn-glycerol-3-phosphate 3-phosphatidyltransferase
   CDP-1,2-diisoheptadecanoylglycerol (15-methyl-hexadecanoyl, iso-C17) + Glycerol 3-phosphate => H+ + CMP + Phosphatidylglycerophosphate (15-methyl-hexadecanoyl, iso-C17)  (cytosol)
   Genes: g.241367.CDS.2039

164. isoheptadecanoyl-Phosphatidylglycerophosphate phosphohydrolase
   H2O + Phosphatidylglycerophosphate (15-methyl-hexadecanoyl, iso-C17) => phosphate + Phosphatidylglycerol (15-methyl-hexadecanoyl, iso-C17)  (cytosol)
   Genes: g.241367.CDS.2402 or g.241367.CDS.3812

165. isoheptadecanoyl-CDPdiacylglycerol-serine O-phosphatidyltransferase
   CDP-1,2-diisoheptadecanoylglycerol (15-methyl-hexadecanoyl, iso-C17) + L-serine => H+ + CMP + Phosphatidylserine (15-methyl-hexadecanoyl, iso-C17)  (cytosol)
   Genes: g.241367.CDS.1576

166. isoheptadecanoyl-phosphatidylserine decarboxylase
   H+ + Phosphatidylserine (15-methyl-hexadecanoyl, iso-C17) => CO2 + Phosphatidylethanolamine (15-methyl-hexadecanoyl, iso-C17)  (cytosol)
   Genes: g.241367.CDS.2098

167. glycerol-3-phosphate dehydrogenase (ubiquinone-8)
   Ubiquinone-8 + Glycerol 3-phosphate => Dihydroxyacetone phosphate + Ubiquinol-8  (cytosol)
   Genes: g.241367.CDS.516 or (g.241367.CDS.1289 and g.241367.CDS.1850)

168. glycerol-3-phosphate dehydrogenase (menaquinone-8)
   Menaquinone 8 + Glycerol 3-phosphate => Dihydroxyacetone phosphate + Menaquinol 8  (cytosol)
   Genes: g.241367.CDS.516 or (g.241367.CDS.1850 and g.241367.CDS.1289)

169. glycerol-3-phosphate dehydrogenase (demethylmenaquinone-8), EC 1.1.99.5
   2-Demethylmenaquinone 8 + Glycerol 3-phosphate => Dihydroxyacetone phosphate + 2-Demethylmenaquinol 8  (cytosol)
   Genes: g.241367.CDS.516 or (g.241367.CDS.1850 and g.241367.CDS.1289)

170. glycerol 3 phosphate dehydrogenase FAD irreversible
   FAD + Glycerol 3-phosphate => Dihydroxyacetone phosphate + FADH2  (cytosol)
   Genes: g.241367.CDS.1850 or g.241367.CDS.516 or g.241367.CDS.1289

171. Phospholipase A2 (phosphatidate, n-C18:1)
   H2O + 1,2-dioctadec-11-enoyl-sn-glycerol 3-phosphate => H+ + 1-octadec-11-enoyl-sn-glycerol 3-phosphate + octadecenoate (n-C18:1)  (cytosol)
   Genes: g.241367.CDS.2700

172. Lysophospholipase L1 (2-acylglycerophosphotidate, n-C18:1)
   H2O + 1-octadec-11-enoyl-sn-glycerol 3-phosphate => H+ + octadecenoate (n-C18:1) + Glycerol 3-phosphate  (cytosol)
   Genes: g.241367.CDS.4286 or g.241367.CDS.2294

173. Phospholipase A2 (phosphatidate, n-C18:0)
   H2O + 1,2-dioctadecanoyl-sn-glycerol 3-phosphate => H+ + 1-octadecanoyl-sn-glycerol 3-phosphate + octadecanoate (n-C18:0)  (cytosol)
   Genes: g.241367.CDS.2700

174. 1-octadecanoyl-sn-glycerol 3-phosphate O-acyltransferase (n-C18:0), EC 2.3.1.51
   1-octadecanoyl-sn-glycerol 3-phosphate + Octadecanoyl-ACP (n-C18:0ACP) => acyl carrier protein + 1,2-dioctadecanoyl-sn-glycerol 3-phosphate  (cytosol)
   Genes: g.241367.CDS.4313 or g.241367.CDS.672

175. Lysophospholipase L1 (2-acylglycerophosphotidate, n-C18:0)
   H2O + 1-octadecanoyl-sn-glycerol 3-phosphate => H+ + octadecanoate (n-C18:0) + Glycerol 3-phosphate  (cytosol)
   Genes: g.241367.CDS.4286 or g.241367.CDS.2294

176. Phospholipase A2 (phosphatidate, n-C16:1)
   H2O + 1,2-dihexadec-9-enoyl-sn-glycerol 3-phosphate => H+ + 1-hexadec-9-enoyl-sn-glycerol 3-phosphate + Hexadecenoate (n-C16:1)  (cytosol)
   Genes: g.241367.CDS.2700

177. Lysophospholipase L1 (2-acylglycerophosphotidate, n-C16:1)
   H2O + 1-hexadec-9-enoyl-sn-glycerol 3-phosphate => H+ + Hexadecenoate (n-C16:1) + Glycerol 3-phosphate  (cytosol)
   Genes: g.241367.CDS.4286 or g.241367.CDS.2294

178. Phospholipase A2 (phosphatidate, n-C16:0)
   H2O + 1,2-dihexadecanoyl-sn-glycerol 3-phosphate => H+ + 1-hexadecanoyl-sn-glycerol 3-phosphate + Hexadecanoate (n-C16:0)  (cytosol)
   Genes: g.241367.CDS.2700

179. 1-hexadecanoyl-sn-glycerol 3-phosphate O-acyltransferase (n-C16:0), EC 2.3.1.51
   Palmitoyl-ACP (n-C16:0ACP) + 1-hexadecanoyl-sn-glycerol 3-phosphate => acyl carrier protein + 1,2-dihexadecanoyl-sn-glycerol 3-phosphate  (cytosol)
   Genes: g.241367.CDS.4313 or g.241367.CDS.672

180. Lysophospholipase L1 (2-acylglycerophosphotidate, n-C16:0)
   H2O + 1-hexadecanoyl-sn-glycerol 3-phosphate => H+ + Hexadecanoate (n-C16:0) + Glycerol 3-phosphate  (cytosol)
   Genes: g.241367.CDS.4286 or g.241367.CDS.2294

181. Phospholipase A2 (phosphatidylethanolamine, n-C14:1)
   H2O + phosphatidylethanolamine (ditetradec-7-enoyl, n-C14:1) => H+ + tetradecenoate (n-C14:1) + 1-Acyl-sn-glycero-3-phosphoethanolamine (n-C14:1)  (cytosol)
   Genes: g.241367.CDS.2700

182. Lysophospholipase L1 (2-acylglycerophosphoethanolamine, n-C14:1)
   H2O + 1-Acyl-sn-glycero-3-phosphoethanolamine (n-C14:1) => H+ + sn-Glycero-3-phosphoethanolamine + tetradecenoate (n-C14:1)  (cytosol)
   Genes: g.241367.CDS.4286 or g.241367.CDS.2294

183. Phospholipase A1 (phosphatidate, n-C14:1)
   H2O + 1,2-ditetradec-7-enoyl-sn-glycerol 3-phosphate => tetradecenoate (n-C14:1) + 2-tetradec-7-enoyl-sn-glycerol 3-phosphate  (cytosol)
   Genes: g.241367.CDS.2700

184. Lysophospholipase L2 (2-acylglycerophosphotidate, n-C14:1), EC 3.1.1.5
   H2O + 2-tetradec-7-enoyl-sn-glycerol 3-phosphate => 2 H+ + Glycerol 3-phosphate + tetradecenoate (n-C14:1)  (cytosol)
   Genes: g.241367.CDS.4286 or g.241367.CDS.2294

185. Phospholipase A2 (phosphatidate, n-C14:1)
   H2O + 1,2-ditetradec-7-enoyl-sn-glycerol 3-phosphate => H+ + 1-tetradec-7-enoyl-sn-glycerol 3-phosphate + tetradecenoate (n-C14:1)  (cytosol)
   Genes: g.241367.CDS.2700

186. Lysophospholipase L1 (2-acylglycerophosphotidate, n-C14:1)
   H2O + 1-tetradec-7-enoyl-sn-glycerol 3-phosphate => H+ + Glycerol 3-phosphate + tetradecenoate (n-C14:1)  (cytosol)
   Genes: g.241367.CDS.4286 or g.241367.CDS.2294

187. Phospholipase A2 (phosphatidate, n-C14:0)
   H2O + 1,2-ditetradecanoyl-sn-glycerol 3-phosphate => H+ + 1-tetradecanoyl-sn-glycerol 3-phosphate + tetradecanoate (n-C14:0)  (cytosol)
   Genes: g.241367.CDS.2700

188. Lysophospholipase L1 (2-acylglycerophosphotidate, n-C14:0)
   H2O + 1-tetradecanoyl-sn-glycerol 3-phosphate => H+ + tetradecanoate (n-C14:0) + Glycerol 3-phosphate  (cytosol)
   Genes: g.241367.CDS.4286 or g.241367.CDS.2294

189. Phospholipase A2 (phosphatidylglycerol, n-C12:0)
   H2O + Phosphatidylglycerol (didodecanoyl, n-C12:0) => H+ + laurate + 1-Acyl-sn-glycero-3-phosphoglycerol (n-C12:0)  (cytosol)
   Genes: g.241367.CDS.2700

190. Lysophospholipase L1 (2-acylglycerophosphoglycerol, n-C12:0)
   H2O + 1-Acyl-sn-glycero-3-phosphoglycerol (n-C12:0) => H+ + laurate + Glycerophosphoglycerol  (cytosol)
   Genes: g.241367.CDS.4286 or g.241367.CDS.2294

191. Phosphatidylserine syntase (n-C12:0), EC 2.7.8.8
   CDP-1,2-didodecanoylglycerol + L-serine => H+ + CMP + phosphatidylserine (didodecanoyl, n-C12:0)  (cytosol)
   Genes: g.241367.CDS.1576

192. Phosphatidylserine decarboxylase (n-C12:0), EC 4.1.1.65
   H+ + phosphatidylserine (didodecanoyl, n-C12:0) => CO2 + phosphatidylethanolamine (didodecanoyl, n-C12:0)  (cytosol)
   Genes: g.241367.CDS.2098

193. Phospholipase A1 (phosphatidylethanolamine, n-C12:0)
   H2O + phosphatidylethanolamine (didodecanoyl, n-C12:0) => H+ + laurate + 2-Acyl-sn-glycero-3-phosphoethanolamine (n-C12:0)  (cytosol)
   Genes: g.241367.CDS.2700

194. Lysophospholipase L2 (2-acylglycerophosphoethanolamine, n-C12:0)
   H2O + 2-Acyl-sn-glycero-3-phosphoethanolamine (n-C12:0) => H+ + laurate + sn-Glycero-3-phosphoethanolamine  (cytosol)
   Genes: g.241367.CDS.4286 or g.241367.CDS.2294

195. Phospholipase A2 (phosphatidylethanolamine, n-C12:0)
   H2O + phosphatidylethanolamine (didodecanoyl, n-C12:0) => H+ + laurate + 1-Acyl-sn-glycero-3-phosphoethanolamine (n-C12:0)  (cytosol)
   Genes: g.241367.CDS.2700

196. Lysophospholipase L1 (2-acylglycerophosphoethanolamine, n-C12:0)
   H2O + 1-Acyl-sn-glycero-3-phosphoethanolamine (n-C12:0) => H+ + laurate + sn-Glycero-3-phosphoethanolamine  (cytosol)
   Genes: g.241367.CDS.4286 or g.241367.CDS.2294

197. Phospholipase A1 (phosphatidate, n-C12:0)
   H2O + 1,2-didodecanoyl-sn-glycerol 3-phosphate => laurate + 2-dodecanoyl-sn-glycerol 3-phosphate  (cytosol)
   Genes: g.241367.CDS.2700

198. Lysophospholipase L2 (2-acylglycerophosphotidate, n-C12:0), EC 3.1.1.5
   H2O + 2-dodecanoyl-sn-glycerol 3-phosphate => 2 H+ + laurate + Glycerol 3-phosphate  (cytosol)
   Genes: g.241367.CDS.4286 or g.241367.CDS.2294

199. Phospholipase A2 (phosphatidate, n-C12:0)
   H2O + 1,2-didodecanoyl-sn-glycerol 3-phosphate => H+ + laurate + 1-acyl-sn-glycerol 3-phosphate(2-)  (cytosol)
   Genes: g.241367.CDS.2700

200. Lysophospholipase L1 (2-acylglycerophosphotidate, n-C12:0)
   H2O + 1-acyl-sn-glycerol 3-phosphate(2-) => H+ + laurate + Glycerol 3-phosphate  (cytosol)
   Genes: g.241367.CDS.4286 or g.241367.CDS.2294

201. Phospholipase A1 (phosphatidylglycerol, n-C14:0)
   H2O + Phosphatidylglycerol (ditetradecanoyl, n-C14:0) => H+ + tetradecanoate (n-C14:0) + 2-Acyl-sn-glycero-3-phosphoglycerol (n-C14:0)  (cytosol)
   Genes: g.241367.CDS.2700

202. Lysophospholipase L2 (2-acylglycerophosphoglycerol, n-C14:0)
   H2O + 2-Acyl-sn-glycero-3-phosphoglycerol (n-C14:0) => H+ + tetradecanoate (n-C14:0) + Glycerophosphoglycerol  (cytosol)
   Genes: g.241367.CDS.4286 or g.241367.CDS.2294

203. Phospholipase A2 (phosphatidylglycerol, n-C14:0)
   H2O + Phosphatidylglycerol (ditetradecanoyl, n-C14:0) => H+ + tetradecanoate (n-C14:0) + 1-Acyl-sn-glycero-3-phosphoglycerol (n-C14:0)  (cytosol)
   Genes: g.241367.CDS.2700

204. Lysophospholipase L1 (2-acylglycerophosphoglycerol, n-C14:0)
   H2O + 1-Acyl-sn-glycero-3-phosphoglycerol (n-C14:0) => H+ + tetradecanoate (n-C14:0) + Glycerophosphoglycerol  (cytosol)
   Genes: g.241367.CDS.4286 or g.241367.CDS.2294

205. Phosphatidylserine syntase (n-C14:0)
   CDP-1,2-ditetradecanoylglycerol + L-serine => H+ + CMP + phosphatidylserine (ditetradecanoyl, n-C14:0)  (cytosol)
   Genes: g.241367.CDS.1576

206. Phosphatidylserine decarboxylase (n-C14:0)
   H+ + phosphatidylserine (ditetradecanoyl, n-C14:0) => CO2 + phosphatidylethanolamine (ditetradecanoyl, n-C14:0)  (cytosol)
   Genes: g.241367.CDS.2098

207. Phospholipase A1 (phosphatidylethanolamine, n-C14:0)
   H2O + phosphatidylethanolamine (ditetradecanoyl, n-C14:0) => H+ + tetradecanoate (n-C14:0) + 2-Acyl-sn-glycero-3-phosphoethanolamine (n-C14:0)  (cytosol)
   Genes: g.241367.CDS.2700

208. Lysophospholipase L2 (2-acylglycerophosphoethanolamine, n-C14:0)
   H2O + 2-Acyl-sn-glycero-3-phosphoethanolamine (n-C14:0) => H+ + tetradecanoate (n-C14:0) + sn-Glycero-3-phosphoethanolamine  (cytosol)
   Genes: g.241367.CDS.4286 or g.241367.CDS.2294

209. Phospholipase A2 (phosphatidylethanolamine, n-C14:0)
   H2O + phosphatidylethanolamine (ditetradecanoyl, n-C14:0) => H+ + tetradecanoate (n-C14:0) + 1-Acyl-sn-glycero-3-phosphoethanolamine (n-C14:0)  (cytosol)
   Genes: g.241367.CDS.2700

210. Lysophospholipase L1 (2-acylglycerophosphoethanolamine, n-C14:0)
   H2O + 1-Acyl-sn-glycero-3-phosphoethanolamine (n-C14:0) => H+ + tetradecanoate (n-C14:0) + sn-Glycero-3-phosphoethanolamine  (cytosol)
   Genes: g.241367.CDS.4286 or g.241367.CDS.2294

211. diacylglycerol kinase (n-C12:0)
   ATP + 1,2-Diacyl-sn-glycerol (didodecanoyl, n-C12:0) => H+ + ADP + 1,2-didodecanoyl-sn-glycerol 3-phosphate  (cytosol)
   Genes: g.241367.CDS.4045

212. diacylglycerol kinase (n-C14:0)
   ATP + 1,2-Diacyl-sn-glycerol (ditetradecanoyl, n-C14:0) => H+ + ADP + 1,2-ditetradecanoyl-sn-glycerol 3-phosphate  (cytosol)
   Genes: g.241367.CDS.4045

213. diacylglycerol kinase (n-C14:1)
   ATP + 1,2-Diacyl-sn-glycerol (ditetradec-7-enoyl, n-C14:1) => H+ + ADP + 1,2-ditetradec-7-enoyl-sn-glycerol 3-phosphate  (cytosol)
   Genes: g.241367.CDS.4045

214. diacylglycerol kinase (n-C16:0), EC 2.7.1.107
   ATP + 1,2-Diacyl-sn-glycerol (dihexadecanoyl, n-C16:0) => H+ + ADP + 1,2-dihexadecanoyl-sn-glycerol 3-phosphate  (cytosol)
   Genes: g.241367.CDS.4045

215. diacylglycerol kinase (n-C16:1)
   ATP + 1,2-Diacyl-sn-glycerol (dihexadec-9-enoyl, n-C16:1) => H+ + ADP + 1,2-dihexadec-9-enoyl-sn-glycerol 3-phosphate  (cytosol)
   Genes: g.241367.CDS.4045

216. diacylglycerol kinase (n-C18:0)
   ATP + 1,2-Diacyl-sn-glycerol (dioctadecanoyl, n-C18:0) => H+ + ADP + 1,2-dioctadecanoyl-sn-glycerol 3-phosphate  (cytosol)
   Genes: g.241367.CDS.4045

217. diacylglycerol kinase (n-C18:1)
   ATP + 1,2-Diacyl-sn-glycerol (dioctadec-11-enoyl, n-C18:1) => H+ + ADP + 1,2-dioctadec-11-enoyl-sn-glycerol 3-phosphate  (cytosol)
   Genes: g.241367.CDS.4045

218. Glycerophosphodiester phosphodiesterase (Glycerophosphocholine), EC 3.1.4.2, 3.1.4.46
   H2O + sn-Glycero-3-phosphocholine => H+ + Choline + Glycerol 3-phosphate  (cytosol)
   Genes: g.241367.CDS.808

219. anteisoheptadecanoyl-Diacylglycerol kinase
   ATP + 1,2-Dianteisoheptadecanoyl-sn-glycerol => H+ + ADP + 1,2-dianteisoheptadecanoyl-sn-glycerol 3-phosphate (14-methyl-hexadecanoyl, anteiso-C17)  (cytosol)
   Genes: g.241367.CDS.4045

220. anteisopentadecanoyl-Diacylglycerol kinase
   ATP + 1,2-Dianteisopentadecanoyl-sn-glycerol => H+ + ADP + 1,2-dianteisopentadecanoyl-sn-glycerol 3-phosphate (12-methyl-tetradecanoyl, anteiso-C15)  (cytosol)
   Genes: g.241367.CDS.4045

221. isoheptadecanoyl-Diacylglycerol kinase
   ATP + 1,2-Diisoheptadecanoyl-sn-glycerol => H+ + ADP + 1,2-diisoheptadecanoyl-sn-glycerol 3-phosphate (15-methyl-hexadecanoyl, iso-C17)  (cytosol)
   Genes: g.241367.CDS.4045

222. isohexadecanoyl-Diacylglycerol kinase
   ATP + 1,2-Diisohexadecanoyl-sn-glycerol => H+ + ADP + 1,2-diisohexadecanoyl-sn-glycerol 3-phosphate (14-methyl-pentadecanoyl, iso-C16)  (cytosol)
   Genes: g.241367.CDS.4045

223. isopentadecanoyl-Diacylglycerol kinase
   ATP + 1,2-Diisopentadecanoyl-sn-glycerol => H+ + ADP + 1,2-diisopentadecanoyl-sn-glycerol 3-phosphate (13-methyl-tetradecanoyl, iso-C15)  (cytosol)
   Genes: g.241367.CDS.4045

224. isotetradecanoyl-Diacylglycerol kinase
   ATP + 1,2-Diisotetradecanoyl-sn-glycerol => H+ + ADP + 1,2-diisotetradecanoyl-sn-glycerol 3-phosphate (12-methyl-tridecanoyl, iso-C14)  (cytosol)
   Genes: g.241367.CDS.4045

225. Lysophospholipase L2 (2-acylglycerophosphoethanolamine, n-C18:0), EC 3.1.1.5
   H2O + 2-Acyl-sn-glycero-3-phosphoethanolamine (n-C18:0) => H+ + octadecanoate (n-C18:0) + sn-Glycero-3-phosphoethanolamine  (cytosol)
   Genes: g.241367.CDS.4286 or g.241367.CDS.2294

226. phosphoethanolamine cytidyltransferase, EC 2.7.7.14
   H+ + CTP + O-phosphonatoethanaminium(1-) => Diphosphate + CDP-ethanolamine(1-)  (cytosol)
   Genes: g.241367.CDS.2254

Subsystem: Glycerophospholipid metabolism